iUMN146_1321 (pascalaldo/bigg_models_data): Reactions with no subsystem
Organism: an organism or community that the file does not name
21 reactions and 25 genes.

- protein disulfide isomerase II (oxidized) + 2 Reduced glutathione → protein disulfide isomerase II (reduced) + Oxidized glutathione in the periplasm. DsbC:glutathione thiotransferase, encoded by UM146_02055.
- fused thiol:disulfide interchange protein (oxidized) + Reduced thioredoxin → fused thiol:disulfide interchange protein (reduced) + Oxidized thioredoxin in the cytosol. DsbD reductase, encoded by (UM146_20920 and UM146_03805) or (UM146_20920 and UM146_19040).
- periplasmic disulfide isomerase/thiol-disulphide oxidase (oxidized) + 2 Reduced glutathione → periplasmic disulfide isomerase/thiol-disulphide oxidase (reduced) + Oxidized glutathione in the periplasm. DsbG:glutathione thiotransferase, encoded by UM146_14480.
- glutaredoxin (oxidized) + 2 Reduced glutathione → glutaredoxin (reduced) + Oxidized glutathione in the cytosol. glutaredoxin reductase (EC 1.8.4.2), encoded by UM146_12010 or UM146_18215 or UM146_08880 or UM146_13405.
- L-Lactate + Ubiquinone-8 → Pyruvate + Ubiquinol-8 in the cytosol. L-Lactate dehydrogenase (ubiquinone), encoded by UM146_18190 or (UM146_15790 and UM146_15785 and UM146_15780).
- L-Lactate + Menaquinone 8 → Menaquinol 8 + Pyruvate in the cytosol. L-Lactate dehydrogenase (menaquinone), encoded by UM146_18190 or (UM146_15790 and UM146_15785 and UM146_15780).
- 0.000223 10-Formyltetrahydrofolate [cytosol] + 0.000223 2-Demethylmenaquinol 8 [cytosol] + 2.5e-05 [2Fe-2S] iron-sulfur cluster [cytosol] + 0.000248 [4Fe-4S] iron-sulfur cluster [cytosol] + 0.000223 5-Methyltetrahydrofolate [cytosol] + 0.000279 Acetyl-CoA [cytosol] + 0.000223 Adenosylcobalamin [cytosol] + 0.499149 L-Alanine [cytosol] + 0.000223 S-Adenosyl-L-methionine [cytosol] + 0.28742 L-Arginine [cytosol] + 0.234232 L-Asparagine [cytosol] + 0.234232 L-Aspartate [cytosol] + 54.12 ATP [cytosol] + 0.000116 bis-molybdopterin guanine dinucleotide [cytosol] + 2e-06 Biotin [cytosol] + 0.004952 Calcium [cytosol] + 0.000223 chorismate [cytosol] + 0.004952 Chloride [cytosol] + 0.002944 cardiolipin (tetrahexadecanoyl, n-C16:0) [periplasm] + 0.00229 cardiolipin (tetrahexadec-9-enoyl, n-C16:1) [periplasm] + 0.00118 cardiolipin (tetraoctadec-11-enoyl, n-C18:1) [periplasm] + 0.000168 CoA [cytosol] + 2.4e-05 Co2+ [cytosol] + 0.008151 core oligosaccharide lipid A [extracellular space] + 0.129799 CTP [cytosol] + 0.000674 Cu2+ [cytosol] + 0.088988 L-Cysteine [cytosol] + 0.024805 dATP [cytosol] + 0.025612 dCTP [cytosol] + 0.025612 dGTP [cytosol] + 0.024805 dTTP [cytosol] + 0.000223 Enterochelin [cytosol] + 0.000223 FAD [cytosol] + 0.006388 Fe2+ [cytosol] + 0.007428 Fe3+ [cytosol] + 0.255712 L-Glutamine [cytosol] + 0.255712 L-Glutamate [cytosol] + 0.595297 Glycine [cytosol] + 0.154187 Glycogen [cytosol] + 0.000223 Reduced glutathione [cytosol] + 0.209121 GTP [cytosol] + 48.7529 H2O [cytosol] + 0.000223 Heme O [cytosol] + 0.092056 L-Histidine [cytosol] + 0.282306 L-Isoleucine [cytosol] + 0.18569 potassium [cytosol] + 0.437778 L-Leucine [cytosol] + 3e-06 lipoate (protein bound) [cytosol] + 0.333448 L-Lysine [cytosol] + 3.1e-05 Malonyl-CoA [cytosol] + 0.149336 L-Methionine [cytosol] + 0.008253 magnesium [cytosol] + 0.000223 5,10-Methylenetetrahydrofolate [cytosol] + 0.000658 Mn2+ [cytosol] + 7e-06 Molybdate [cytosol] + 7e-06 molybdopterin cytosine dinucleotide [cytosol] + 7e-06 molybdopterin guanine dinucleotide [cytosol] + 0.000223 Menaquinol 8 [cytosol] + 0.001345 two linked disacharide tripeptide murein units (uncrosslinked, middle of chain) [periplasm] + 0.000605 two disacharide linked murein units, tripeptide crosslinked tetrapeptide (A2pm->D-ala) (middle of chain) [periplasm] + 0.005381 two linked disacharide tetrapeptide murein units (uncrosslinked, middle of chain) [periplasm] + 0.005448 two disacharide linked murein units, tetrapeptide corsslinked tetrapeptide (A2pm->D-ala) (middle of chain) [periplasm] + 0.000673 three disacharide linked murein units (tetrapeptide crosslinked tetrapeptide (A2pm->D-ala) & tetrapeptide corsslinked tetrapeptide (A2pm->D-ala)) (middle of chain) [periplasm] + 0.001787 NAD+ [cytosol] + 4.5e-05 NADH [cytosol] + 0.000112 NADP+ [cytosol] + 0.000335 NADPH [cytosol] + 0.012379 Ammonium [cytosol] + 0.000307 nickel [cytosol] + 0.012366 phosphatidylethanolamine (dihexadecanoyl, n-C16:0) [cytosol] + 0.031798 phosphatidylethanolamine (dihexadecanoyl, n-C16:0) [periplasm] + 0.009618 phosphatidylethanolamine (dihexadec-9enoyl, n-C16:1) [cytosol] + 0.024732 phosphatidylethanolamine (dihexadec-9enoyl, n-C16:1) [periplasm] + 0.004957 phosphatidylethanolamine (dioctadec-11-enoyl, n-C18:1) [cytosol] + 0.012747 phosphatidylethanolamine (dioctadec-11-enoyl, n-C18:1) [periplasm] + 0.005707 Phosphatidylglycerol (dihexadecanoyl, n-C16:0) [cytosol] + 0.004892 Phosphatidylglycerol (dihexadecanoyl, n-C16:0) [periplasm] + 0.004439 Phosphatidylglycerol (dihexadec-9-enoyl, n-C16:1) [cytosol] + 0.003805 Phosphatidylglycerol (dihexadec-9-enoyl, n-C16:1) [periplasm] + 0.002288 Phosphatidylglycerol (dioctadec-11-enoyl, n-C18:1) [cytosol] + 0.001961 Phosphatidylglycerol (dioctadec-11-enoyl, n-C18:1) [periplasm] + 0.180021 L-Phenylalanine [cytosol] + 0.000223 Protoheme [cytosol] + 0.214798 L-Proline [cytosol] + 0.03327 Putrescine [cytosol] + 0.000223 Pyridoxal 5'-phosphate [cytosol] + 0.000223 Ubiquinol-8 [cytosol] + 0.000223 Riboflavin [cytosol] + 0.209684 L-Serine [cytosol] + 0.000223 Siroheme [cytosol] + 0.004126 Sulfate [cytosol] + 0.006744 Spermidine [cytosol] + 9.8e-05 Succinyl-CoA [cytosol] + 0.000223 5,6,7,8-Tetrahydrofolate [cytosol] + 0.000223 Thiamine diphosphate [cytosol] + 0.246506 L-Threonine [cytosol] + 0.055234 L-Tryptophan [cytosol] + 0.133993 L-Tyrosine [cytosol] + 5.5e-05 Undecaprenyl diphosphate [cytosol] + 0.140101 UTP [cytosol] + 0.411184 L-Valine [cytosol] + 0.000324 Zinc [cytosol] → 53.95 ADP [cytosol] + 53.95 H+ [cytosol] + 53.9459 Phosphate [cytosol] + 0.749831 Diphosphate [cytosol]. E. coli biomass objective function (iJO1366) - WT - with 53.95 GAM estimate, no gene assigned.
- H2O + Phosphonate → H2 + Phosphate in the periplasm. Phosphonate hydrogenase (periplasm), encoded by UM146_15450.
- 2 H+ + 2 Superoxide anion → Hydrogen peroxide + O2 in the periplasm. superoxide dismutase (EC 1.15.1.1), encoded by UM146_08920. Closed in the default model.
- L-Arginine + H2O → L-Citrulline + Ammonium in the cytosol. Arginine deiminase, encoded by UM146_21520.
- H2O + Urocanate → 4-Imidazolone-5-propanoate in the cytosol. urocanate hydratase, no gene assigned. Closed in the default model.
- flavodoxin-oxidized + H+ + NADPH → flavodoxin-reduced + NADP+ in the cytosol. flavodoxin reductase NADPH (EC 1.19.1.1, 1.19.1.), encoded by (UM146_14135 and UM146_19850) or (UM146_02045 and UM146_19850).
- 2 Reduced glutathione + Hydrogen peroxide → Oxidized glutathione + 2 H2O in the cytosol. glutathione peroxidase, encoded by UM146_08600.
- Octadecenoyl-CoA (n-C18:1CoA) → trans-Octadec-2-enoyl-CoA in the cytosol. Octadecenoyl coa cis trans isomerization, encoded by UM146_19485.
- 3-Methyl-2-oxobutanoate + L-Alanine → Pyruvate + L-Valine in the cytosol. Valine pyruvate aminotransferase, encoded by UM146_18030.
- 0.000223 10-Formyltetrahydrofolate [cytosol] + 2.6e-05 [2Fe-2S] iron-sulfur cluster [cytosol] + 0.000223 2-Octaprenyl-6-hydroxyphenol [cytosol] + 0.00026 [4Fe-4S] iron-sulfur cluster [cytosol] + 0.513689 L-Alanine [cytosol] + 0.000223 S-Adenosyl-L-methionine [cytosol] + 0.295792 L-Arginine [cytosol] + 0.241055 L-Asparagine [cytosol] + 0.241055 L-Aspartate [cytosol] + 54.1248 ATP [cytosol] + 0.000122 bis-molybdopterin guanine dinucleotide [cytosol] + 2e-06 Biotin [cytosol] + 0.005205 Calcium [cytosol] + 0.005205 Chloride [cytosol] + 0.000576 CoA [cytosol] + 2.5e-05 Co2+ [cytosol] + 0.133508 CTP [cytosol] + 0.000709 Cu2+ [cytosol] + 0.09158 L-Cysteine [cytosol] + 0.026166 dATP [cytosol] + 0.027017 dCTP [cytosol] + 0.027017 dGTP [cytosol] + 0.026166 dTTP [cytosol] + 0.000223 FAD [cytosol] + 0.006715 Fe2+ [cytosol] + 0.007808 Fe3+ [cytosol] + 0.26316 L-Glutamine [cytosol] + 0.26316 L-Glutamate [cytosol] + 0.612638 Glycine [cytosol] + 0.215096 GTP [cytosol] + 48.6015 H2O [cytosol] + 0.094738 L-Histidine [cytosol] + 0.290529 L-Isoleucine [cytosol] + 0.195193 potassium [cytosol] + 0.019456 KDO(2)-lipid IV(A) [extracellular space] + 0.450531 L-Leucine [cytosol] + 0.343161 L-Lysine [cytosol] + 0.153686 L-Methionine [cytosol] + 0.008675 magnesium [cytosol] + 0.000223 5,10-Methylenetetrahydrofolate [cytosol] + 0.000691 Mn2+ [cytosol] + 7e-06 Molybdate [cytosol] + 0.013894 two disacharide linked murein units, pentapeptide crosslinked tetrapeptide (A2pm->D-ala) (middle of chain) [periplasm] + 0.001831 NAD+ [cytosol] + 0.000447 NADP+ [cytosol] + 0.013013 Ammonium [cytosol] + 0.000323 nickel [cytosol] + 0.017868 phosphatidylethanolamine (dihexadecanoyl, n-C16:0) [cytosol] + 0.045946 phosphatidylethanolamine (dihexadecanoyl, n-C16:0) [periplasm] + 0.054154 phosphatidylethanolamine (dihexadec-9enoyl, n-C16:1) [cytosol] + 0.02106 phosphatidylethanolamine (dihexadec-9enoyl, n-C16:1) [periplasm] + 0.185265 L-Phenylalanine [cytosol] + 0.000223 Protoheme [cytosol] + 0.221055 L-Proline [cytosol] + 0.000223 Pyridoxal 5'-phosphate [cytosol] + 0.000223 Riboflavin [cytosol] + 0.215792 L-Serine [cytosol] + 0.000223 Siroheme [cytosol] + 0.004338 Sulfate [cytosol] + 0.000223 5,6,7,8-Tetrahydrofolate [cytosol] + 0.000223 Thiamine diphosphate [cytosol] + 0.253687 L-Threonine [cytosol] + 0.056843 L-Tryptophan [cytosol] + 0.137896 L-Tyrosine [cytosol] + 5.5e-05 Undecaprenyl diphosphate [cytosol] + 0.144104 UTP [cytosol] + 0.423162 L-Valine [cytosol] + 0.000341 Zinc [cytosol] → 53.95 ADP [cytosol] + 53.95 H+ [cytosol] + 53.9457 Phosphate [cytosol] + 0.773903 Diphosphate [cytosol]. E. coli biomass objective function (iJO1366) - core - with 53.95 GAM estimate, no gene assigned.
- Tetradecenoyl-CoA (n-C14:1CoA) → trans-Tetradec-2-enoyl-CoA in the cytosol. tetradecenoyl coa cis trans isomerization, encoded by UM146_19485.
- ATP + dAMP ⇌ ADP + dADP in the cytosol. adenylate kinase, encoded by UM146_14990.
- D-Fructose 1,6-bisphosphate + Methylglyoxal → 6-deoxy-5-ketofructose 1-phosphate + Glyceraldehyde 3-phosphate in the cytosol. 6 deoxy 5 ketofructose 1 phosphate synthase 2 (from fdp) (EC 2.2.1.11), encoded by fbp2.
- Dodecanoyl-CoA (n-C12:0CoA) + NAD+ → trans-Dodec-2-enoyl-CoA + H+ + NADH in the cytosol. acyl-CoA dehydrogenase (dodecanoyl-CoA), encoded by UM146_16100.
- Decanoyl-CoA (n-C10:0CoA) + NAD+ → trans-Dec-2-enoyl-CoA + H+ + NADH in the cytosol. acyl-CoA dehydrogenase (decanoyl-CoA) (EC 1.3.99.3), encoded by UM146_16100.